AGORA2 Streptococcus pneumoniae SPN033038: Inositol phosphate metabolism
Organism: Streptococcus pneumoniae SPN033038
3 reactions and 1 gene.

- H2O + 1D-myo-inositol 1-phosphate(2-) -> myo-inositol + phosphate in the cytosol. Myo-Inositol 1-Phosphatase (EC 3.1.3.25), encoded by SPN033038_RS01745.
- H2O + 1D-myo-inositol 3-phosphate(2-) -> myo-inositol + phosphate in the cytosol. Myo-Inositol 3-Phosphatase (EC 3.1.3.25), encoded by SPN033038_RS01745.
- H2O + 1D-myo-inositol 4-phosphate(2-) -> myo-inositol + phosphate in the cytosol. Myo-Inositol 4-Phosphatase (EC 3.1.3.25), encoded by SPN033038_RS01745.